. (ModelSEED/MicrobiomeNotebooks): D-Glutamine and D-glutamate metabolism
Organism: Bifidobacterium pseudocatenulatum DSM 20438 = JCM 1200 = LMG 10505
3 reactions and 3 genes.
The model file names no subsystems; reactions are grouped by the subsystem or pathway that their identifiers have in BiGG, VMH, KEGG or MetaCyc, so a group may be only a fragment of its pathway.

1. UDP-N-acetylmuramate:L-alanine ligase (ADP-forming), EC 6.3.2.8
   ATP + L-Alanine + UDP-MurNAc -> ADP + Phosphate + H+ + UDP-N-acetylmuramoyl-L-alanine  (cytosol)
   Genes: HGADJN_06530

2. UDP-N-acetylmuramoyl-L-alanine:D-glutamate ligase(ADP-forming), EC 6.3.2.9
   ATP + D-Glutamate + UDP-N-acetylmuramoyl-L-alanine -> ADP + Phosphate + H+ + UDP-N-acetylmuramoyl-L-alanyl-D-glutamate  (cytosol)
   Genes: HGADJN_06545

3. glutamate racemase, EC 5.1.1.3
   L-Glutamate <-> D-Glutamate  (cytosol)
   Genes: HGADJN_06945

Genes: HGADJN_06530, HGADJN_06545, HGADJN_06945